655813.19 (emmamglass/ProbioticsAndWomensHealth): Alanine, aspartate and glutamate metabolism
Organism: Streptococcus oralis ATCC 35037
13 reactions and 18 genes.
The model file names no subsystems; reactions are grouped by the subsystem or pathway that their identifiers have in BiGG, VMH, KEGG or MetaCyc, so a group may be only a fragment of its pathway.
Identifiers like strn:SNAG_1227 are KEGG genes, often of other species, which seem to stand in for this genome's matching genes.

reaction | equation | compartment | EC | gene rule | PMID
L-Alanine:NAD+ oxidoreductase (deaminating) | H2O + NAD + L-Alanine <=> NADH + NH3 + Pyruvate + H+ | cytosol | 1.4.1.1 | strn:SNAG_1227 | -
ALT | 2-Oxoglutarate + L-Alanine <=> Pyruvate + L-Glutamate | cytosol | 2.6.1.2 | sor:SOR_0237 | -
GOGAT | NADP + 2 L-Glutamate <=> NADPH + 2-Oxoglutarate + L-Glutamine + H+ | cytosol | 1.4.1.13 | poc:NCTC13071_01678 | -
Glutamate Dehydrogenase 2 | H2O + NADP + L-Glutamate <=> NADPH + NH3 + 2-Oxoglutarate + H+ | cytosol | 1.4.1.3, 1.4.1.4 | poc:NCTC13071_01678 or sor:SOR_0778 | -
GLUN | H2O + L-Glutamine => NH3 + L-Glutamate | cytosol | 3.5.1.2, 3.5.1.38, 6.3.5.4 | sor:SOR_1285 or haxi:HAALTHF_04080n or stv:V470_06225 or lzh:D1B17_11475 | -
Glucosamine--Fructose-6-Phosphate Aminotransferase (Isomerizing) | D-fructose-6-phosphate + L-Glutamine <=> D-Glucosamine phosphate + L-Glutamate | cytosol | 2.6.1.16 | stv:V470_08730 or lfb:C1X05_09295 | -
Glutamate-Ammonia Ligase | ATP + NH3 + L-Glutamate => ADP + Phosphate + L-Glutamine + H+ | cytosol | 6.3.1.2 | sor:SOR_0365 | -
(S)-1-Pyrroline-5-Carboxylate:Nadp+ Oxidoreductase | 2 H2O + NADP + 1-Pyrroline-5-carboxylate <=> NADPH + L-Glutamate + H+ | cytosol | 1.5.1.12 | - | -
ASNN | L-Asparagine + H2O => NH3 + L-Aspartate | cytosol | 3.5.1.1, 3.5.1.38 | lec:LGMK_02530 or stv:V470_01065 | -
ARGSS | Citrulline + ATP + L-Aspartate => PPi + AMP + 2 H+ + L-Argininosuccinate | cytosol | 6.3.4.5 | sor:SOR_1850 | -
2-(Nomega-L-arginino)succinate arginine-lyase (fumarate-forming) | L-Argininosuccinate <=> L-Arginine + Fumarate | cytosol | 4.3.2.1 | dav:DESACE_00540 or stv:V470_09305 | -
L-Aspartate:ammonia ligase (AMP-forming) | ATP + NH3 + L-Aspartate => PPi + AMP + 2 H+ + L-Asparagine | cytosol | 6.3.1.1, 6.3.5.4 | stv:V470_01200 | -
L-Asparagine:2-oxo-acid aminotransferase | 2-Oxo acid + L-Asparagine <=> 2-Oxosuccinamate + L-Amino acid | cytosol | 2.6.1.14 | stv:V470_02900 | -